Inorganic Ion Transport and Metabolism in an organism or community that the file does not name
Subsystem of NT5025 (franciscozorrilla/melanie_screen_GEMs), a genome-scale metabolic model of an organism or community that the file does not name. It holds 21 reactions and 23 genes.
The model file names no subsystems; reactions are grouped by the subsystem or pathway that their identifiers have in BiGG, VMH, KEGG or MetaCyc, so a group may be only a fragment of its pathway.

1. Cadmium (+2) transport in via permease (no H+)
   Cadmium [periplasm] -> Cadmium [cytosol]

2. Chloride transport out via proton antiport (2:1) (periplasm)
   H+ [cytosol] + 2 Chloride [periplasm] -> 2 Chloride [cytosol] + H+ [periplasm]
   Genes: NZ_CP022122_1_160

3. Cobalt II transport via ABC system periplasm I
   ATP [cytosol] + H2O [cytosol] + Co2+ [periplasm] -> ADP [cytosol] + Co2+ [cytosol] + H+ [cytosol] + Phosphate [cytosol]
   Genes: NZ_CP022122_1_1263

4. Copper (Cu+2) ABC transporter (periplasm), EC 3.6.3.4
   ATP [cytosol] + Cu2+ [cytosol] + H2O [cytosol] -> ADP [cytosol] + H+ [cytosol] + Phosphate [cytosol] + Cu2+ [periplasm]
   Genes: NZ_CP022122_1_1792

5. FMNH2-dependent monooxygenase (methanesulfonate), EC 1.14.14.5
   Reduced FMN + Methanesulfonate + O2 -> Formaldehyde + FMN + H+ + H2O + Sulfite  (cytosol)

6. Iron (III) transport via ABC system (periplasm to cytoplasm), EC 3.6.3.30
   ATP [cytosol] + H2O [cytosol] + Fe3+ [periplasm] -> ADP [cytosol] + Fe3+ [cytosol] + H+ [cytosol] + Phosphate [cytosol]
   Genes: NZ_CP022122_1_1673 or (NZ_CP022122_1_1673 and NZ_CP022122_1_1675)

7. Iron transport from ferric-dicitrate via ABC system (periplasm)
   ATP [cytosol] + H2O [cytosol] + Fe(III)dicitrate [periplasm] -> ADP [cytosol] + 2 Citrate [cytosol] + Fe3+ [cytosol] + H+ [cytosol] + Phosphate [cytosol]
   Genes: NZ_CP022122_1_2048

8. Fe-enterobactin transport via ABC system (periplasm), EC 3.6.3.34
   ATP [cytosol] + H2O [cytosol] + Fe-enterobactin [periplasm] -> ADP [cytosol] + Fe-enterobactin [cytosol] + H+ [cytosol] + Phosphate [cytosol]
   Genes: NZ_CP022122_1_1185 or NZ_CP022122_1_2048

9. Fe-enterobactin reduction (Fe(III)-unloading)
   FADH2 + 2 Fe-enterobactin -> 2 Enterochelin + FAD + 2 Fe2+ + 2 H+  (cytosol)

10. Enterochelin transport (secretion periplasm)
   Enterochelin [periplasm] + H+ [periplasm] -> H+ [cytosol] + Enterochelin [extracellular space]

11. Potassium transport in via proton symport (periplasm)
   H+ [periplasm] + Potassium [periplasm] -> H+ [cytosol] + Potassium [cytosol]
   Genes: NZ_CP022122_1_1812 or (NZ_CP022122_1_158 and NZ_CP022122_1_1668)

12. Magnesium (Mg+2) ABC transporter (ubtake, periplasm), EC 3.6.3.2
   ATP [cytosol] + H2O [cytosol] + Magnesium [periplasm] -> ADP [cytosol] + H+ [cytosol] + Magnesium [cytosol] + Phosphate [cytosol]
   Genes: NZ_CP022122_1_1039 or NZ_CP022122_1_1837 or NZ_CP022122_1_501

13. Ammonia reversible transport (periplasm)
   Ammonium [periplasm] <-> Ammonium [cytosol]
   Genes: none (spontaneous)

14. Nickel transport via ABC system (uptake, periplasm), EC 3.6.3.24
   ATP [cytosol] + H2O [cytosol] + Nickel [periplasm] -> ADP [cytosol] + H+ [cytosol] + Nickel [cytosol] + Phosphate [cytosol]
   Genes: (NZ_CP022122_1_479 and NZ_CP022122_1_480 and NZ_CP022122_1_946) or (NZ_CP022122_1_479 and NZ_CP022122_1_483 and NZ_CP022122_1_945) or (NZ_CP022122_1_479 and NZ_CP022122_1_480 and NZ_CP022122_1_483 and NZ_CP022122_1_946) or (NZ_CP022122_1_479 and NZ_CP022122_1_483 and NZ_CP022122_1_945 and NZ_CP022122_1_946)

15. NO transport (diffusion)
   Nitric oxide [periplasm] <-> Nitric oxide [cytosol]
   Genes: none (spontaneous)

16. Sulfate transport via ABC system (periplasm), EC 3.6.3.25
   ATP [cytosol] + H2O [cytosol] + Sulfate [periplasm] -> ADP [cytosol] + H+ [cytosol] + Phosphate [cytosol] + Sulfate [cytosol]
   Genes: NZ_CP022122_1_1819

17. Thiosulfate transport via ABC system (periplasm), EC 3.6.3.25
   ATP [cytosol] + H2O [cytosol] + Thiosulfate [periplasm] -> ADP [cytosol] + H+ [cytosol] + Phosphate [cytosol] + Thiosulfate [cytosol]
   Genes: NZ_CP022122_1_1819

18. Manganese (Mn+2) transport out via proton antiport (periplasm)
   Mn2+ [cytosol] + H+ [periplasm] -> H+ [cytosol] + Mn2+ [periplasm]

19. Manganese Mn2 transport via ABC system periplasm, EC 3.6.3.35
   ATP [cytosol] + H2O [cytosol] + Mn2+ [periplasm] -> ADP [cytosol] + H+ [cytosol] + Mn2+ [cytosol] + Phosphate [cytosol]
   Genes: NZ_CP022122_1_217

20. Zinc (Zn+2) ABC transporter, efflux (periplasm), EC 3.6.3.5
   ATP [cytosol] + H2O [cytosol] + Zinc [cytosol] -> ADP [cytosol] + H+ [cytosol] + Phosphate [cytosol] + Zinc [periplasm]
   Genes: NZ_CP022122_1_1793

21. Zinc (Zn+2) transport via ABC system (periplasm), EC 3.6.3.5
   ATP [cytosol] + H2O [cytosol] + Zinc [periplasm] -> ADP [cytosol] + H+ [cytosol] + Phosphate [cytosol] + Zinc [cytosol]
   Genes: NZ_CP022122_1_216 or NZ_CP022122_1_373

Genes: NZ_CP022122_1_160, NZ_CP022122_1_1263, NZ_CP022122_1_1792, NZ_CP022122_1_1673, NZ_CP022122_1_1675, NZ_CP022122_1_2048, NZ_CP022122_1_1185, NZ_CP022122_1_1812, NZ_CP022122_1_158, NZ_CP022122_1_1668, NZ_CP022122_1_1039, NZ_CP022122_1_1837, NZ_CP022122_1_501, NZ_CP022122_1_217, NZ_CP022122_1_479, NZ_CP022122_1_480, NZ_CP022122_1_946, NZ_CP022122_1_483, NZ_CP022122_1_945, NZ_CP022122_1_1819, NZ_CP022122_1_1793, NZ_CP022122_1_216, NZ_CP022122_1_373